# Cardiolipin Biosynthesis CL(10:0/i-17:0/18:2(9Z,11Z)/24:0) (SMP0181914, PW183606)

Organism: Homo sapiens
Category: Metabolite Pathway / Metabolic

## Summary
Cardiolipin (CL) is an important component of the inner mitochondrial membrane where it constitutes about 20% of the total lipid composition. It is essential for the optimal function of numerous enzymes that are involved in mitochondrial energy metabolism (Wikipedia). Cardiolipin biosynthesis occurs mainly in the mitochondria, but there also exists an alternative synthesis route for CDP-diacylglycerol that takes place in the endoplasmic reticulum. This second route may supplement this pathway. All membrane-localized enzymes are coloured dark green in the image. First, dihydroxyacetone phosphate (or glycerone phosphate) from glycolysis is used by the cytosolic enzyme glycerol-3-phosphate dehydrogenase [NAD(+)] to synthesize sn-glycerol 3-phosphate. Second, the mitochondrial outer membrane enzyme glycerol-3-phosphate acyltransferase esterifies an acyl-group to the sn-1 position of sn-glycerol 3-phosphate to form 1-acyl-sn-glycerol 3-phosphate (lysophosphatidic acid or LPA). Third, the enzyme 1-acyl-sn-glycerol-3-phosphate acyltransferase converts LPA into phosphatidic acid (PA or 1,2-diacyl-sn-glycerol 3-phosphate) by esterifying an acyl-group to the sn-2 position of the glycerol backbone. PA is then transferred to the inner mitochondrial membrane to continue cardiolipin synthesis. Fourth, magnesium-dependent phosphatidate cytidylyltransferase catalyzes the conversion of PA into CDP-diacylglycerol. Fifth, CDP-diacylglycerol--glycerol-3-phosphate 3-phosphatidyltransferase synthesizes phosphatidylglycerophosphate (PGP). Sixth, phosphatidylglycerophosphatase and protein-tyrosine phosphatase dephosphorylates PGP to form phosphatidylglycerol (PG). Last, cardiolipin synthase catalyzes the synthesis of cardiolipin by transferring a phosphatidyl group from a second CDP-diacylglycerol to PG. It requires a divalent metal cation cofactor.

## References
PMID 16678169, PMID 21173190, PMID 22409430, PMID 16460752, PMID 24549054, PMID 7772607, PMID 14702039, PMID 17974005